AGORA2 Escherichia coli KTE105: Ascorbate and aldarate metabolism
Organism: Escherichia coli KTE105
8 reactions and 13 genes.

- 2-Dehydro-3-deoxy-L-pentonate => 2,5-Dioxopentanoate + H2O in the cytosol. 2-Dehydro-3-deoxy-L-arabinonate hydro-lyase (EC 4.2.1.43), encoded by WI7_RS12650 or WP_000048190.1.
- L-ascorbate-6-phosphate + H2O => 3-keto-L-gulonate-6-phosphate + H+ in the cytosol. L-ascorbate 6-phosphate lactonase (EC 3.1.1.-), encoded by WI7_RS01635.
- D-Galactarate => 5-Dehydro-4-deoxy-D-glucarate + H2O in the cytosol. galactarate dehydratase (EC 4.2.1.42), encoded by WI7_RS07050 or (WI7_RS03630 or WP_001226594.1 or WP_000699467.1 or WI7_RS07920).
- 5-Dehydro-4-deoxy-D-glucarate => 2-Hydroxy-3-oxopropanoate + Pyruvate in the cytosol. 5-dehydro-4-deoxyglucarate aldolase (EC 4.1.2.20), encoded by WI7_RS07060.
- 2-Hydroxy-3-oxopropanoate + Pyruvate <=> 2-Dehydro-3-deoxy-D-glucarate in the cytosol. 2-dehydro-3-deoxyglucarate aldolase (EC 4.1.2.20), encoded by WI7_RS07060.
- D-glucarate(2-) => 5-Dehydro-4-deoxy-D-glucarate + H2O in the cytosol. glucarate dehydratase (EC 4.2.1.40), encoded by WP_000098243.1 or WP_000211753.1 or WI7_RS08980.
- D-glucarate(2-) => 2-Dehydro-3-deoxy-D-glucarate + H2O in the cytosol. D-glucarate hydro-lyase (EC 4.2.1.40), encoded by WP_000098243.1 or WP_000211753.1 or WI7_RS08980.
- L-gulono-1,4-lactone + H2O <=> L-gulonate + H+ in the cytosol. L-Gulono-1,4-lactone lactonohydrolase, encoded by WP_000635534.1.